One subsystem of bin72.mdl (vicru93/Community-scale-metabolic-modelling-in-AD), a genome-scale metabolic model of an organism or community that the file does not name: 4 reactions and 4 genes.
The model file names no subsystems; reactions are grouped by the subsystem or pathway that their identifiers have in BiGG, VMH, KEGG or MetaCyc, so a group may be only a fragment of its pathway.

1. hydrogen-peroxide:hydrogen-peroxide oxidoreductase, EC 1.11.1.6, 1.11.1.21
   2 H2O + O2 => 2 H2O2  (cytosol)
   Genes: bin72.fa_assembly.RAST.CDS.1603 and bin72.fa_assembly.RAST.CDS.1603_mRNA
   Rhea 20310, 20312; KEGG R00009; MetaNetX MNXR96455

2. 4-hydroxy-2-oxoglutarate glyoxylate-lyase (pyruvate-forming), EC 4.1.3.42, 4.1.3.16
   4-Hydroxy-2-oxoglutarate <=> Pyruvate + Glyoxalate  (cytosol)
   Genes: bin72.fa_assembly.RAST.CDS.1521
   Rhea 18172; KEGG R00470; MetaNetX MNXR97219

3. Glycolate:NADP+ oxidoreductase, EC 1.1.1.26, 1.1.1.79
   NADPH + Glyoxalate + H+ => NADP + Glycolate  (cytosol)
   Genes: bin72.fa_assembly.RAST.CDS.1468 or bin72.fa_assembly.RAST.CDS.1468
   Rhea 10995; KEGG R00465; MetaNetX MNXR100332

4. Glycolate:NAD+ oxidoreductase, EC 1.1.1.26, 1.1.99.14, 1.1.1.29
   NADH + Glyoxalate + H+ => NAD + Glycolate  (cytosol)
   Genes: bin72.fa_assembly.RAST.CDS.1468
   Rhea 18232; KEGG R00717; MetaNetX MNXR100331

Genes: bin72.fa_assembly.RAST.CDS.1468, bin72.fa_assembly.RAST.CDS.1603, bin72.fa_assembly.RAST.CDS.1603_mRNA, bin72.fa_assembly.RAST.CDS.1521

Subsystem: Glyoxylate and dicarboxylate metabolism